Pentose and glucuronate interconversions in Enterococcus faecium EnGen0375
Subsystem of AGORA2 Enterococcus faecium EnGen0375, a genome-scale metabolic model of Enterococcus faecium EnGen0375, version 2.01. It holds 23 reactions and 35 genes.

1. D-Arabinonate hydro-lyase
   D-Arabinonate <=> 2-Dehydro-3-deoxy-D-xylonate + Water  (cytosol)
   Genes: WP_002287570.1

2. L-arabinitol:NADP oxidoreductase, EC 1.1.1.21
   L-arabinitol + Nicotinamide adenine dinucleotide phosphate <=> L-arabinose + proton + Nicotinamide adenine dinucleotide phosphate - reduced  (cytosol)
   Genes: I575_RS12630

3. L-arabinose isomerase, EC 5.3.1.4
   L-arabinose <=> L-Ribulose  (cytosol)
   Genes: (araA or I575_RS13900) or (I575_RS13825 or manA)

4. altronate hydrolase, EC 4.2.1.7
   D-Altronate => 2-Dehydro-3-deoxy-D-gluconate + Water  (cytosol)
   Genes: E6A31_RS12030

5. 2-dehydro-3-deoxygluconokinase, EC 2.7.1.178, 2.7.1.45
   2-Dehydro-3-deoxy-D-gluconate + ATP => 2-Dehydro-3-deoxy-D-gluconate 6-phosphate + ADP + proton  (cytosol)
   Genes: I575_RS12675

6. 2-deoxy-D-gluconate 3-dehydrogenase
   2-Dehydro-3-deoxy-D-gluconate + Nicotinamide adenine dinucleotide <=> 2,5-Diketo-3-deoxy-D-gluconate + proton + Nicotinamide adenine dinucleotide - reduced  (cytosol)
   Genes: I575_RS06310

7. 2-deoxy-D-gluconate 3-dehydrogenase
   2-Deoxy-D-gluconate + Nicotinamide adenine dinucleotide <=> 3-Dehydro-2-deoxy-D-gluconate + proton + Nicotinamide adenine dinucleotide - reduced  (cytosol)
   Genes: I575_RS06310

8. GDP-L-galactose phosphorylase
   hydrogenphosphate + GDP-L-galactose <=> D-galactopyranose 1-phosphate + GDP + proton  (cytosol)
   Genes: WP_002294414.1_B or WP_002294414.1_A

9. D-Gluconate:NAD+ 5-oxidoreductase
   D-gluconate + Nicotinamide adenine dinucleotide <=> 5-Dehydro-D-gluconate + proton + Nicotinamide adenine dinucleotide - reduced  (cytosol)
   Genes: E6A31_RS01095

10. D-Galactono-1,4-lactone hydroxyacylhydrolase
   gamma-D-Galactonolactone + Water <=> D-Galactonate + proton  (cytosol)
   Genes: pth

11. ATP:D-galacturonate 1-phosphotransferase
   ATP + D-Galacturonate <=> ADP + D-Galacturonate 1-phosphate  (cytosol)
   Genes: udk

12. glucuronate isomerase (D-glucuronate), EC 5.3.1.12
   D-glucuronate <=> D-Fructuronate  (cytosol)
   Genes: uxaC or I575_RS04180

13. Mannonate oxidoreductase, EC 1.1.1.57
   D-Mannonate + Nicotinamide adenine dinucleotide <=> D-Fructuronate + proton + Nicotinamide adenine dinucleotide - reduced  (cytosol)
   Genes: I575_RS10820

14. glucuronate isomerase (D-galacturonate), EC 5.3.1.12
   D-Galacturonate <=> D-Tagaturonate  (cytosol)
   Genes: uxaC or I575_RS04180

15. tagaturonate reductase, EC 1.1.1.58
   D-Altronate + Nicotinamide adenine dinucleotide <=> proton + Nicotinamide adenine dinucleotide - reduced + D-Tagaturonate  (cytosol)
   Genes: I575_RS04190

16. D-mannonate hydrolyase, EC 4.2.1.8
   D-Mannonate => 2-Dehydro-3-deoxy-D-gluconate + Water  (cytosol)
   Genes: I575_RS10825 or uxuA or I575_RS10530 or uxuA

17. L-ribulose-5-phosphate 3-epimerase, EC 5.1.3.22, 5.-.-.-
   L-Ribulose 5-phosphate <=> L-Xylulose 5-phosphate  (cytosol)
   Genes: 1138937.4.1000_38.peg or 1138937.4.2229_38.peg

18. L-ribulose-phosphate 4-epimerase, EC 5.1.3.4
   L-Ribulose 5-phosphate <=> D-xylulose 5-phosphate(2-)  (cytosol)
   Genes: E6A31_RS10670 or I575_RS12785 or I575_RS15255 or I575_RS13905

19. UDP galactose:undecaprenyl-phosphate galactose phosphotransferase
   Undecaprenyl phosphate + UDP-D-galactose(2-) <=> alpha-D-Galactosyl-diphosphoundecaprenol + UMP  (cytosol)
   Genes: I575_RS04540 or I575_RS17725

20. UDP-L-arabinose 4-epimerase
   UDP-L-arabinose <=> UDP-alpha-D-xylose(2-)  (cytosol)
   Genes: WP_002289253.1 or E6A31_RS06845

21. UDP-glucose 4,6-hydro-lyase (UDP-4-dehydro-6-deoxy-D-glucose-forming)
   UDPglucose <=> Water + UDP-4-dehydro-6-deoxy-D-glucose  (cytosol)
   Genes: uxuA or I575_RS10825 or uxuA or I575_RS10530

22. UDPglucoseNAD+ oxidoreductase, EC 1.1.1.22
   Water + 2 Nicotinamide adenine dinucleotide + UDPglucose <=> 3 proton + 2 Nicotinamide adenine dinucleotide - reduced + UDP-D-glucuronate  (cytosol)
   Genes: WP_002312259.1 or I575_RS04535

23. xylose isomerase, EC 5.3.1.5
   aldehydo-D-xylose <=> D-xylulose  (cytosol)
   Genes: I575_RS09050 or E6A31_RS08105